Zeatin biosynthesis in Enterococcus faecalis T3
Subsystem of AGORA2 Enterococcus faecalis T3, a genome-scale metabolic model of Enterococcus faecalis T3, version 2.01. It holds 3 reactions and 3 genes.

1. 2-Isopentenyl-diphosphate:ATP delta2-isopentenyltransferase
   ATP + Dimethylallyl diphosphate + proton <=> Isopentenyladenosine-5-triphosphate + Diphosphate  (cytosol)
   Genes: EFCG_RS05710 or WP_002401758.1

2. O-Acetyl-L-serine acetate-lyase (adding N6-substituted adenine)
   O-Acetyl-L-serine + trans-Zeatin <=> Acetate + proton + Lupinate  (cytosol)
   Genes: WP_002363948.1

3. 2-Isopentenyl-diphosphate:ADP delta2-isopentenyltransferase
   ADP + Dimethylallyl diphosphate + proton <=> Isopnetenyladenosine-5-diphosphate + Diphosphate  (cytosol)
   Genes: WP_002401758.1 or EFCG_RS05710

Genes: EFCG_RS05710, WP_002401758.1, WP_002363948.1